One subsystem of EMBL GEMs Peptostreptococcus russellii Calf135, a genome-scale metabolic model of Peptostreptococcus russellii Calf135: 19 reactions and 17 genes.
The model file names no subsystems; reactions are grouped by the subsystem or pathway that their identifiers have in BiGG, VMH, KEGG or MetaCyc, so a group may be only a fragment of its pathway.

reaction | equation | compartment | EC | gene rule | PMID
Adenylosuccinate synthase | L-Aspartate + GTP + IMP => N6-(1,2-Dicarboxyethyl)-AMP + GDP + 2 H+ + Phosphate | cytosol | 6.3.4.4 | WP_091975238.1 | -
Adenylsuccinate lyase | N6-(1,2-Dicarboxyethyl)-AMP <=> AMP + Fumarate | cytosol | 4.3.2.2 | WP_091975240.1 | -
Adenylosuccinate lyase | (S)-2-[5-Amino-1-(5-phospho-D-ribosyl)imidazole-4-carboxamido]succinate <=> 5-Amino-1-(5-Phospho-D-ribosyl)imidazole-4-carboxamide + Fumarate | cytosol | 4.3.2.2 | WP_091975240.1 | -
Phosphoribosylaminoimidazolecarboxamide formyltransferase | 10-Formyltetrahydrofolate + 5-Amino-1-(5-Phospho-D-ribosyl)imidazole-4-carboxamide <=> 5-Formamido-1-(5-phospho-D-ribosyl)imidazole-4-carboxamide + 5,6,7,8-Tetrahydrofolate | cytosol | 2.1.2.3 | WP_091974494.1 | -
IMP cyclohydrolase | H2O + IMP <=> 5-Formamido-1-(5-phospho-D-ribosyl)imidazole-4-carboxamide | cytosol | 3.5.4.10 | WP_091974494.1 | -
Phosphoribosylglycinamide formyltransferase | 10-Formyltetrahydrofolate + N1-(5-Phospho-D-ribosyl)glycinamide <=> N2-Formyl-N1-(5-phospho-D-ribosyl)glycinamide + H+ + 5,6,7,8-Tetrahydrofolate | cytosol | 2.1.2.2 | WP_091974492.1 | -
Phosphoribosylformylglycinamidine synthase | ATP + N2-Formyl-N1-(5-phospho-D-ribosyl)glycinamide + L-Glutamine + H2O => ADP + 2-(Formamido)-N1-(5-phospho-D-ribosyl)acetamidine + L-Glutamate + H+ + Phosphate | cytosol | 6.3.5.3 | WP_091974499.1 | -
Phosphoribosylaminoimidazole synthase | ATP + 2-(Formamido)-N1-(5-phospho-D-ribosyl)acetamidine => ADP + 5-amino-1-(5-phospho-D-ribosyl)imidazole + 2 H+ + Phosphate | cytosol | 6.3.3.1 | WP_091974657.1 | -
Aspartate carbamoyltransferase | L-Aspartate + Carbamoyl phosphate => N-Carbamoyl-L-aspartate + H+ + Phosphate | cytosol | 2.1.3.2 | - | -
Dihydroorotase | (S)-Dihydroorotate + H2O <=> N-Carbamoyl-L-aspartate + H+ | cytosol | 3.5.2.3 | WP_091975637.1 | -
Dihydroorotic acid (menaquinone-8) | (S)-Dihydroorotate + Menaquinone 8 => Menaquinol 8 + Orotate | cytosol | - | WP_091975142.1 and WP_091975144.1 | -
Orotate phosphoribosyltransferase | Orotidine 5'-phosphate + Diphosphate <=> Orotate + 5-Phospho-alpha-D-ribose 1-diphosphate | cytosol | 2.4.2.10 | WP_091975140.1 | -
Glutamine phosphoribosyldiphosphate amidotransferase | L-Glutamine + H2O + 5-Phospho-alpha-D-ribose 1-diphosphate => L-Glutamate + Diphosphate + 5-Phospho-beta-D-ribosylamine | cytosol | 2.4.2.14 | WP_091973286.1 | -
Phosphoribosylglycinamide synthase | ATP + Glycine + 5-Phospho-beta-D-ribosylamine <=> ADP + N1-(5-Phospho-D-ribosyl)glycinamide + H+ + Phosphate | cytosol | 6.3.4.13 | WP_091974497.1 | -
IMP dehydrogenase | H2O + IMP + Nicotinamide adenine dinucleotide => H+ + Nicotinamide adenine dinucleotide - reduced + Xanthosine 5'-phosphate | cytosol | 1.1.1.205 | WP_091973317.1 | -
GMP synthase | ATP + L-Glutamine + H2O + Xanthosine 5'-phosphate => AMP + L-Glutamate + GMP + 2 H+ + Diphosphate | cytosol | 6.3.5.2 | WP_091975120.1 | -
Guanylate kinase  GMPdATP | DATP + GMP <=> DADP + GDP | cytosol | 2.7.4.8 | WP_091974332.1 | -
Orotidine-5'-phosphate decarboxylase | H+ + Orotidine 5'-phosphate => CO2 + UMP | cytosol | 4.1.1.23 | WP_091975762.1 | -
Phosphoribosylaminoimidazolesuccinocarboxamide synthase | 5-amino-1-(5-phospho-D-ribosyl)imidazole-4-carboxylate + L-Aspartate + ATP => (S)-2-[5-Amino-1-(5-phospho-D-ribosyl)imidazole-4-carboxamido]succinate + ADP + H+ + Phosphate | cytosol | 6.3.2.6 | WP_091973282.1 | -

Subsystem: Purine and Pyrimidine Biosynthesis